ubiquinol-10 biosynthesis (prokaryotic) in an organism or community that the file does not name
Subsystem of HOT1A3_Union_nogap_model_SEED_model (wosnat/HOT1A3-model), a genome-scale metabolic model of an organism or community that the file does not name. It holds 5 reactions and 5 genes.
The model file names no subsystems; reactions are grouped by the subsystem or pathway that their identifiers have in BiGG, VMH, KEGG or MetaCyc, so a group may be only a fragment of its pathway.

- S-Adenosyl-L-methionine + 2-[(2E,6E,10E,14E,18E,22E,26E,30E,34E)-3,7,11,15,19,23,27,31,35,39-decamethyltetraconta-2,6,10,14,18,22,26,30,34,38-decaen-1-yl]-6-methoxybenzene-1,4-diol => S-Adenosyl-homocysteine + H+ + 2-decaprenyl-6-methoxy-3-methyl-1,4-benzoquinol in the cytosol_0. RXN-9235 (EC 2.1.1.201), encoded by ACZ81_RS17515.
- S-Adenosyl-L-methionine + 2-decaprenyl-5-hydroxy-6-methoxy-3-methyl-1,4-benzoquinol <=> S-Adenosyl-homocysteine + H+ + 2-[(2E,6E,10E,14E,18E,22E,26E,30E,34E)-3,7,11,15,19,23,27,31,35,39-decamethyltetraconta-2,6,10,14,18,22,26,30,34,38-decaen-1-yl]-5,6-dimethoxy-3-methylbenzene-1,4-diol in the cytosol_0. 3-demethylubiquinone-10 3-O-methyltransferase (EC 2.1.1.64), encoded by ACZ81_RS18250 or ACZ81_RS10695.
- S-Adenosyl-L-methionine + 2-decaprenyl-6-hydroxyphenol <=> S-Adenosyl-homocysteine + H+ + 2-[(2E,6E,10E,14E,18E,22E,26E,30E,34E)-3,7,11,15,19,23,27,31,35,39-decamethyltetraconta-2,6,10,14,18,22,26,30,34,38-decaen-1-yl]-6-methoxyphenol in the cytosol_0. RXN-9233 (EC 2.1.1.222), encoded by ACZ81_RS18250 or ACZ81_RS10695.
- 4-Hydroxybenzoate + (2E,6E,10E,14E,18E,22E,26E,30E,34E)-3,7,11,15,19,23,27,31,35,39-decamethyltetraconta-2,6,10,14,18,22,26,30,34,38-decaen-1-yl diphosphate => PPi + H+ + 3-[(2E,6E,10E,14E,18E,22E,26E,30E,34E)-3,7,11,15,19,23,27,31,35,39-decamethyltetraconta-2,6,10,14,18,22,26,30,34,38-decaen-1-yl]-4-hydroxybenzoate in the cytosol_0. 4-hydroxybenzoate decaprenyltransferase (EC 2.5.1.39), encoded by ACZ81_RS00340.
- H+ + 3-[(2E,6E,10E,14E,18E,22E,26E,30E,34E)-3,7,11,15,19,23,27,31,35,39-decamethyltetraconta-2,6,10,14,18,22,26,30,34,38-decaen-1-yl]-4-hydroxybenzoate => CO2 + 2-[(2E,6E,10E,14E,18E,22E,26E,30E,34E)-3,7,11,15,19,23,27,31,35,39-decamethyltetraconta-2,6,10,14,18,22,26,30,34,38-decaen-1-yl]phenol in the cytosol_0. RXN-9231 (EC 4.1.1.-), encoded by ACZ81_RS17430.

Genes: ACZ81_RS17515, ACZ81_RS18250, ACZ81_RS10695, ACZ81_RS17430, ACZ81_RS00340